Cysteine and methionine metabolism in an organism or community that the file does not name
Subsystem of tscotoductus (SophiaSantos/DesignOptimizationMicrobialCommunities), a genome-scale metabolic model of an organism or community that the file does not name. It holds 12 reactions.
The model file names no subsystems; reactions are grouped by the subsystem or pathway that their identifiers have in BiGG, VMH, KEGG or MetaCyc, so a group may be only a fragment of its pathway.

reaction | equation | compartment | EC | gene rule | PMID
Orthophosphate + Diphosphate + S-Adenosyl-L-methionine => ATP + L-Methionine + H2O | Diphosphate + S-Adenosyl-L-methionine + Orthophosphate -> L-Methionine + ATP + H2O | cytoplasmic | - | - | -
5-Methyltetrahydrofolate + L-Homocysteine <=> Tetrahydrofolate + L-Methionine | L-Homocysteine + 5-Methyltetrahydrofolate <-> L-Methionine + Tetrahydrofolate | cytoplasmic | - | - | -
Acetyl-CoA + L-Homoserine => CoA + O-Acetyl-L-homoserine | L-Homoserine + Acetyl-CoA -> CoA + O-Acetyl-L-homoserine | cytoplasmic | - | - | -
O-Acetyl-L-homoserine + Thiosulfate + Thioredoxin + H+ => L-Homocysteine + Sulfite + Thioredoxin disulfide + Acetate | Thiosulfate + Thioredoxin + H+ + O-Acetyl-L-homoserine -> Acetate + L-Homocysteine + Thioredoxin disulfide + Sulfite | cytoplasmic | - | - | -
S-Adenosyl-L-homocysteine + H2O <=> Adenosine + L-Homocysteine | H2O + S-Adenosyl-L-homocysteine <-> Adenosine + L-Homocysteine | cytoplasmic | - | - | -
L-Cystathionine + H2O => L-Homocysteine + Ammonia + Pyruvate | L-Cystathionine + H2O -> Ammonia + L-Homocysteine + Pyruvate | cytoplasmic | - | - | -
Hydrogen sulfide + Pyruvate + Ammonia => L-Cysteine + H2O | Ammonia + Pyruvate + Hydrogen sulfide -> L-Cysteine + H2O | cytoplasmic | - | - | -
L-Serine + Acetyl-CoA <=> O-Acetyl-L-serine + CoA | L-Serine + Acetyl-CoA <-> O-Acetyl-L-serine + CoA | cytoplasmic | - | - | -
O-Acetyl-L-serine + Hydrogen sulfide => L-Cysteine + Acetate | O-Acetyl-L-serine + Hydrogen sulfide -> L-Cysteine + Acetate | cytoplasmic | - | - | -
O-Phospho-L-serine + Hydrogen sulfide => L-Cysteine + Orthophosphate | O-Phospho-L-serine + Hydrogen sulfide -> L-Cysteine + Orthophosphate | cytoplasmic | - | - | -
L-Serine <=> H2O + Dehydroalanine | L-Serine <-> Dehydroalanine + H2O | cytoplasmic | - | - | -
S-Adenosyl-L-methionine <=> S-Adenosyl-L-homocysteine | S-Adenosyl-L-methionine <-> S-Adenosyl-L-homocysteine | cytoplasmic | - | - | -